A KEGG organism pathway
Organism: Haloferax gibbonsii (Prokaryotes > Archaea > Methanobacteriota > Haloferax)
The steps and any description are KEGG's general ones. This genome's genes are matched to them by orthology.
Only part of this genome's gene assignments is listed here.

Reaction sequence 1
Step 1: D-Fructose 6-phosphate => D-Glucosamine 6-phosphate. L-Glutamine + D-Fructose 6-phosphate <=> L-Glutamate + D-Glucosamine 6-phosphate (R00768, EC 2.6.1.16). Catalysed by glutamine---fructose-6-phosphate transaminase (isomerizing): ABY42_17080, ABY42_17775.
Step 2: D-Glucosamine 6-phosphate => alpha-D-Glucosamine 1-phosphate. alpha-D-Glucosamine 1-phosphate <=> D-Glucosamine 6-phosphate (R02060, EC 5.4.2.10). Catalysed by phosphoglucosamine mutase: ABY42_17100, ABY42_17810, ABY42_18405.
Step 3: alpha-D-Glucosamine 1-phosphate => N-Acetyl-alpha-D-glucosamine 1-phosphate. Acetyl-CoA + alpha-D-Glucosamine 1-phosphate <=> CoA + N-Acetyl-alpha-D-glucosamine 1-phosphate (R05332, EC 2.3.1.157). Catalysed by UDP-N-acetylglucosamine diphosphorylase / glucose-1-phosphate thymidylyltransferase / UDP-N-acetylgalactosamine diphosphorylase / glucosamine-1-phosphate N-acetyltransferase / galactosamine-1-phosphate N-acetyltransferase: ABY42_17090, ABY42_17735.
Step 4: N-Acetyl-alpha-D-glucosamine 1-phosphate => UDP-N-acetyl-alpha-D-glucosamine. UTP + N-Acetyl-alpha-D-glucosamine 1-phosphate <=> Diphosphate + UDP-N-acetyl-alpha-D-glucosamine (R00416, EC 2.7.7.23). Catalysed by UDP-N-acetylglucosamine diphosphorylase / glucose-1-phosphate thymidylyltransferase / UDP-N-acetylgalactosamine diphosphorylase / glucosamine-1-phosphate N-acetyltransferase / galactosamine-1-phosphate N-acetyltransferase: ABY42_17090, ABY42_17735.

Reaction sequence 2
Step 1: UDP-N-acetyl-alpha-D-glucosamine <=> UDP-N-acetyl-D-mannosamine (R00420, EC 5.1.3.14). Catalysed by UDP-N-acetylglucosamine 2-epimerase (non-hydrolysing): ABY42_18105.
Step 2: UDP-N-acetyl-D-mannosamine => UDP-N-acetyl-D-mannosaminouronate. UDP-N-acetyl-D-mannosamine + 2 NAD+ + H2O <=> UDP-N-acetyl-D-mannosaminouronate + 2 NADH + 2 H+ (R03317, EC 1.1.1.336). Catalysed by UDP-N-acetyl-D-mannosaminuronic acid dehydrogenase: ABY42_17040, ABY42_18110.

Reaction sequence 3 (genes listed for only part of it)
Step 1: UDP-N-acetyl-alpha-D-glucosamine => UDP-N-acetyl-2-amino-2-deoxy-D-glucuronate. UDP-N-acetyl-alpha-D-glucosamine + 2 NAD+ + H2O <=> UDP-N-acetyl-2-amino-2-deoxy-D-glucuronate + 2 NADH + 2 H+ (R00421, EC 1.1.1.136). Catalysed by UDP-N-acetyl-D-glucosamine/UDP-N-acetyl-D-galactosamine dehydrogenase: ABY42_17045.
Step 2: UDP-N-acetyl-2-amino-2-deoxy-D-glucuronate => UDP-2-acetamido-2-deoxy-alpha-D-ribo-hex-3-uluronate. UDP-N-acetyl-2-amino-2-deoxy-D-glucuronate + NAD+ <=> UDP-2-acetamido-2-deoxy-alpha-D-ribo-hex-3-uluronate + NADH + H+ (R10140, EC 1.1.1.335). Catalysed by UDP-N-acetyl-2-amino-2-deoxyglucuronate dehydrogenase: ABY42_15230.
Step 3: UDP-2-acetamido-2-deoxy-alpha-D-ribo-hex-3-uluronate => UDP-2-acetamido-3-amino-2,3-dideoxy-alpha-D-glucuronate. Reaction R10141.
Step 4: UDP-2-acetamido-3-amino-2,3-dideoxy-alpha-D-glucuronate => UDP-2,3-diacetamido-2,3-dideoxy-alpha-D-glucuronate. Reaction R10100.
Step 5: UDP-2,3-diacetamido-2,3-dideoxy-alpha-D-glucuronate <=> UDP-2,3-diacetamido-2,3-dideoxy-alpha-D-mannuronate (R09600, EC 5.1.3.23). Catalysed by UDP-GlcNAc3NAcA epimerase: ABY42_18105.

Reaction sequence 4 (genes listed for only part of it)
Step 1: D-Fructose 6-phosphate <=> D-Mannose 6-phosphate. Reaction R00772.
Step 2: D-Mannose 6-phosphate <=> D-Mannose 1-phosphate (R01818, EC 5.4.2.8). Catalysed by phosphomannomutase / phosphoglucomutase: ABY42_14910.
Step 3: D-Mannose 1-phosphate => GDP-mannose. GTP + D-Mannose 1-phosphate <=> Diphosphate + GDP-mannose (R00885, EC 2.7.7.13). Catalysed by mannose-1-phosphate guanylyltransferase: ABY42_01320.
Step 4: GDP-mannose => GDP-4-dehydro-6-deoxy-D-mannose. Reaction R00888.
Step 5: GDP-4-dehydro-6-deoxy-D-mannose => GDP-4-amino-4,6-dideoxy-alpha-D-mannose. GDP-4-amino-4,6-dideoxy-alpha-D-mannose + 2-Oxoglutarate <=> GDP-4-dehydro-6-deoxy-D-mannose + L-Glutamate (R10460, EC 2.6.1.102). Catalysed by perosamine synthetase: ABY42_18120, ABY42_18450.

Reaction sequence 5 (genes listed for only part of it)
Step 1: D-Fructose 6-phosphate => D-Glucosamine 6-phosphate. Reaction R00768 (ABY42_17080, ABY42_17775), as in step 1 of reaction sequence 1.
Step 2: D-Glucosamine 6-phosphate <=> D-Galactosamine 6-phosphate. Reaction R12220.
Step 3: D-Galactosamine 6-phosphate => alpha-D-Galactosamine 1-phosphate. Reaction R12221.
Step 4: alpha-D-Galactosamine 1-phosphate => N-Acetyl-alpha-D-galactosamine 1-phosphate. Acetyl-CoA + alpha-D-Galactosamine 1-phosphate <=> CoA + N-Acetyl-alpha-D-galactosamine 1-phosphate (R12242, EC 2.3.1.276). Catalysed by UDP-N-acetylglucosamine diphosphorylase / glucose-1-phosphate thymidylyltransferase / UDP-N-acetylgalactosamine diphosphorylase / glucosamine-1-phosphate N-acetyltransferase / galactosamine-1-phosphate N-acetyltransferase: ABY42_17090, ABY42_17735.
Step 5: N-Acetyl-alpha-D-galactosamine 1-phosphate => UDP-N-acetyl-D-galactosamine. UTP + N-Acetyl-alpha-D-galactosamine 1-phosphate <=> Diphosphate + UDP-N-acetyl-D-galactosamine (R10183, EC 2.7.7.83). Catalysed by UDP-N-acetylglucosamine diphosphorylase / glucose-1-phosphate thymidylyltransferase / UDP-N-acetylgalactosamine diphosphorylase / glucosamine-1-phosphate N-acetyltransferase / galactosamine-1-phosphate N-acetyltransferase: ABY42_17090, ABY42_17735.

Reaction sequence 6 (genes listed for only part of it)
Step 1: alpha-D-Glucose => alpha-D-Glucose 6-phosphate. ATP + alpha-D-Glucose <=> ADP + alpha-D-Glucose 6-phosphate (R01786, EC 2.7.1.2). Catalysed by glucokinase: ABY42_01845.
Step 2: alpha-D-Glucose 6-phosphate => D-Glucose 1-phosphate. D-Glucose 1-phosphate <=> alpha-D-Glucose 6-phosphate (R00959, EC 5.4.2.2). Catalysed by phosphomannomutase / phosphoglucomutase: ABY42_14910.
Step 3: D-Glucose 1-phosphate => UDP-glucose. Reaction R00289.

Further reactions
- D-Glucose 1-phosphate => dTDP-glucose. dTTP + D-Glucose 1-phosphate <=> Diphosphate + dTDP-glucose (R02328, EC 2.7.7.24). Catalysed by glucose-1-phosphate thymidylyltransferase: ABY42_05240, ABY42_10470, ABY42_17780; UDP-N-acetylglucosamine diphosphorylase / glucose-1-phosphate thymidylyltransferase / UDP-N-acetylgalactosamine diphosphorylase / glucosamine-1-phosphate N-acetyltransferase / galactosamine-1-phosphate N-acetyltransferase: ABY42_17090, ABY42_17735.
- UDP-N-acetyl-D-galactosamine => UDP-N-acetyl-D-galactosaminuronic acid. UDP-N-acetyl-D-galactosamine + 2 NAD+ + H2O <=> UDP-N-acetyl-D-galactosaminuronic acid + 2 NADH + 2 H+ (R06894, EC 1.1.1.-). Catalysed by UDP-N-acetyl-D-glucosamine/UDP-N-acetyl-D-galactosamine dehydrogenase: ABY42_17045.
- UDP-glucose => UDP-glucuronate. UDP-glucose + H2O + 2 NAD+ <=> UDP-glucuronate + 2 NADH + 2 H+ (R00286, EC 1.1.1.22). Catalysed by UDPglucose 6-dehydrogenase: ABY42_10475.
- alpha-D-Galactose => alpha-D-Galactose 1-phosphate. ATP + alpha-D-Galactose <=> ADP + alpha-D-Galactose 1-phosphate (R01092, EC 2.7.1.6). Catalysed by galactokinase: ABY42_07245.
- UDP-glucose <=> UDP-alpha-D-galactose (R00291, EC 5.1.3.2). Catalysed by UDP-glucose 4-epimerase: ABY42_05735, ABY42_07680, ABY42_10540.
- alpha-D-Glucose 6-phosphate <=> D-Fructose 6-phosphate (R13199, EC 5.3.1.9). Catalysed by glucose-6-phosphate isomerase: ABY42_09585.

Name of this pathway: Biosynthesis of nucleotide sugars - Haloferax gibbonsii
KEGG pathway hgi01250
Class: Pathway map

Modules complete in this genome
- UDP-GlcNAc biosynthesis, prokaryotes, Fru-6P => UDP-GlcNAc (M00909)
- UDP-ManNAcA biosynthesis, UDP-GlcNAc => UDP-ManNAcA (M01014)
